# Carbon fixation pathways in prokaryotes - Chlamydia trachomatis L2/25667R
KEGG pathway ctrr00720
Organism: Chlamydia trachomatis L2/25667R (Prokaryotes > Bacteria > Chlamydiota > Chlamydia)
Derived from the reference map by orthology, which does not show that the pathway is active here.
Only part of this genome's gene assignments is listed here.
Class: Metabolism > Energy metabolism

[Reactions]
  Acetyl-CoA => Malonyl-CoA. ATP + Acetyl-CoA + HCO3- <=> ADP + Orthophosphate + Malonyl-CoA (R00742, EC 6.4.1.2). Catalysed by acetyl-CoA carboxylase, biotin carboxylase subunit: L225667R_00126; acetyl-CoA carboxylase carboxyl transferase subunit alpha: L225667R_00271; acetyl-CoA carboxylase carboxyl transferase subunit beta: L225667R_00299; acetyl-CoA carboxylase biotin carboxyl carrier protein: L225667R_00125.
  Succinate <=> Fumarate. Quinone + Succinate <=> Hydroquinone + Fumarate (R02164, EC 1.3.5.1). Catalysed by succinate dehydrogenase flavoprotein subunit: L225667R_00622; succinate dehydrogenase iron-sulfur subunit: L225667R_00621.
  Fumarate <=> (S)-Malate. (S)-Malate <=> Fumarate + H2O (R01082, EC 4.2.1.2). Catalysed by fumarate hydratase, class II: L225667R_00913.
  Oxaloacetate => (S)-Malate. (S)-Malate + NAD+ <=> Oxaloacetate + NADH + H+ (R00342, EC 1.1.1.37). Catalysed by malate dehydrogenase: L225667R_00391.
  Succinate => Succinyl-CoA. ATP + Succinate + CoA <=> ADP + Orthophosphate + Succinyl-CoA (R00405, EC 6.2.1.5). Catalysed by succinyl-CoA synthetase alpha subunit: L225667R_00876; succinyl-CoA synthetase beta subunit: L225667R_00875.
  10-Formyltetrahydrofolate => 5,10-Methenyltetrahydrofolate. 5,10-Methenyltetrahydrofolate + H2O <=> 10-Formyltetrahydrofolate + H+ (R01655, EC 3.5.4.9). Catalysed by methylenetetrahydrofolate dehydrogenase (NADP+) / methenyltetrahydrofolate cyclohydrolase: L225667R_00081.
  5,10-Methenyltetrahydrofolate => 5,10-Methylenetetrahydrofolate. 5,10-Methylenetetrahydrofolate + NADP+ <=> 5,10-Methenyltetrahydrofolate + NADPH (R01220, EC 1.5.1.5). Catalysed by methylenetetrahydrofolate dehydrogenase (NADP+) / methenyltetrahydrofolate cyclohydrolase: L225667R_00081.
